A KEGG organism pathway
Organism: Taylorella asinigenitalis 14/45 (Prokaryotes > Bacteria > Betaproteobacteria > Taylorella)
The steps and any description are KEGG's general ones. This genome's genes are matched to them by orthology.

Reaction sequence 1
1. L-Serine => O-Acetyl-L-serine. L-Serine + Acetyl-CoA <=> O-Acetyl-L-serine + CoA (R00586, EC 2.3.1.30). Catalysed by serine O-acetyltransferase: KUM_1359.
2. O-Acetyl-L-serine + Hydrogen sulfide => L-Cysteine. O-Acetyl-L-serine + Hydrogen sulfide <=> L-Cysteine + Acetate (R00897, EC 2.5.1.47). Catalysed by cysteine synthase: KUM_0846.

Further reactions
- Thiosulfate => Sulfite. Thiosulfate + Cyanide ion <=> Sulfite + Thiocyanate (R01931, EC 2.8.1.1). Catalysed by thiosulfate/3-mercaptopyruvate sulfurtransferase: KUM_0301.
- L-Homoserine => O-Succinyl-L-homoserine. Succinyl-CoA + L-Homoserine <=> CoA + O-Succinyl-L-homoserine (R01777, EC 2.3.1.46). Catalysed by homoserine O-acetyltransferase/O-succinyltransferase: metX (KUM_1209).

The pathway described above: Sulfur metabolism - Taylorella asinigenitalis 14/45
KEGG pathway tat00920
Class: Metabolism > Energy metabolism

Modules complete in this genome
- Cysteine biosynthesis, serine => cysteine (M00021)
